Glycerophospholipid Metabolism in an organism or community that the file does not name (part 2 of 2)
Subsystem of 139 (SBRG/bigg_models), a genome-scale metabolic model of an organism or community that the file does not name. It holds 246 reactions and 24 genes.

- ATP + 2-Acyl-sn-glycero-3-phosphoethanolamine (n-C18:1) + octadecenoate (n-C18:1) -> Diphosphate + phosphatidylethanolamine (dioctadec-11-enoyl, n-C18:1) + AMP in the cytosol. 2-acyl-glycerophospho-ethanolamine acyltransferase (n-C18:1), encoded by ECO111_3565.
- octadecenoate (n-C18:1) + ATP + 2-Acyl-sn-glycero-3-phosphoglycerol (n-C18:1) -> Diphosphate + Phosphatidylglycerol (dioctadec-11-enoyl, n-C18:1) + AMP in the cytosol. 2-acyl-glycerophospho-glycerol acyltransferase (n-C18:1), encoded by ECO111_3565.
- H+ + NADH + Acetol -> (R)-Propane-1,2-diol + NAD+ in the cytosol. Aldose reductase (acetol), encoded by ECO111_4771.
- sn-Glycero-3-phosphocholine + H2O -> H+ + Choline + Glycerol 3-phosphate in the cytosol. Glycerophosphodiester phosphodiesterase (Glycerophosphocholine) (EC 3.1.4.2, 3.1.4.46), encoded by ECO111_4257.
- H2O + sn-Glycero-3-phosphocholine -> Choline + Glycerol 3-phosphate + H+ in the periplasm. Glycerophosphodiester phosphodiesterase (Glycerophosphocholine) (EC 3.1.4.2, 3.1.4.46), encoded by ECO111_2991.
- Glycerophosphoserine + H2O -> H+ + Glycerol 3-phosphate + L-Serine in the cytosol. Glycerophosphodiester phosphodiesterase (Glycerophosphoserine) (EC 3.1.4.46), encoded by ECO111_4257.
- H2O + Glycerophosphoserine -> Glycerol 3-phosphate + L-Serine + H+ in the periplasm. Glycerophosphodiester phosphodiesterase (Glycerophosphoserine) (EC 3.1.4.46), encoded by ECO111_2991.
- sn-Glycero-3-phospho-1-inositol + H2O -> H+ + Glycerol 3-phosphate + myo-Inositol in the cytosol. Glycerophosphodiester phosphodiesterase (Glycerophosphoinositol) (EC 3.1.4.44), encoded by ECO111_4257.
- H2O + sn-Glycero-3-phospho-1-inositol -> Glycerol 3-phosphate + myo-Inositol + H+ in the periplasm. Glycerophosphodiester phosphodiesterase (Glycerophosphoinositol) (EC 3.1.4.44), encoded by ECO111_2991.
- 2-dodecanoyl-sn-glycerol 3-phosphate + H2O -> 2 H+ + Glycerol 3-phosphate + Dodecanoate (n-C12:0) in the cytosol. Lysophospholipase L2 (2-acylglycerophosphotidate, n-C12:0) (EC 3.1.1.5), encoded by ECO111_4653.
- 2-tetradecanoyl-sn-glycerol 3-phosphate + H2O -> 2 H+ + Glycerol 3-phosphate + tetradecanoate (n-C14:0) in the cytosol. Lysophospholipase L2 (2-acylglycerophosphotidate, n-C14:0) (EC 3.1.1.5), encoded by ECO111_4653.
- 2-tetradec-7-enoyl-sn-glycerol 3-phosphate + H2O -> 2 H+ + Glycerol 3-phosphate + tetradecenoate (n-C14:1) in the cytosol. Lysophospholipase L2 (2-acylglycerophosphotidate, n-C14:1) (EC 3.1.1.5), encoded by ECO111_4653.
- 2-hexadecanoyl-sn-glycerol 3-phosphate + H2O -> 2 H+ + Glycerol 3-phosphate + Hexadecanoate (n-C16:0) in the cytosol. Lysophospholipase L2 (2-acylglycerophosphotidate, n-C16:0) (EC 3.1.1.5), encoded by ECO111_4653.
- H2O + 2-hexadec-9-enoyl-sn-glycerol 3-phosphate -> Hexadecenoate (n-C16:1) + 2 H+ + Glycerol 3-phosphate in the cytosol. Lysophospholipase L2 (2-acylglycerophosphotidate, n-C16:1), encoded by ECO111_4653.
- 2-octadecanoyl-sn-glycerol 3-phosphate + H2O -> 2 H+ + Glycerol 3-phosphate + octadecanoate (n-C18:0) in the cytosol. Lysophospholipase L2 (2-acylglycerophosphotidate, n-C18:0) (EC 3.1.1.5), encoded by ECO111_4653.
- 2-octadec-11-enoyl-sn-glycerol 3-phosphate + H2O -> 2 H+ + Glycerol 3-phosphate + octadecenoate (n-C18:1) in the cytosol. Lysophospholipase L2 (2-acylglycerophosphotidate, n-C18:1), encoded by ECO111_4653.
- 2-Acyl-sn-glycero-3-phosphoethanolamine (n-C12:0) + H2O -> H+ + Dodecanoate (n-C12:0) + sn-Glycero-3-phosphoethanolamine in the cytosol. Lysophospholipase L2 (2-acylglycerophosphoethanolamine, n-C12:0), encoded by ECO111_4653.
- 2-Acyl-sn-glycero-3-phosphoethanolamine (n-C14:0) + H2O -> H+ + sn-Glycero-3-phosphoethanolamine + tetradecanoate (n-C14:0) in the cytosol. Lysophospholipase L2 (2-acylglycerophosphoethanolamine, n-C14:0), encoded by ECO111_4653.
- 2-Acyl-sn-glycero-3-phosphoethanolamine (n-C14:1) + H2O -> sn-Glycero-3-phosphoethanolamine + H+ + tetradecenoate (n-C14:1) in the cytosol. Lysophospholipase L2 (2-acylglycerophosphoethanolamine, n-C14:1), encoded by ECO111_4653.
- H2O + 2-Acyl-sn-glycero-3-phosphoethanolamine (n-C16:0) -> H+ + Hexadecanoate (n-C16:0) + sn-Glycero-3-phosphoethanolamine in the cytosol. Lysophospholipase L2 (2-acylglycerophosphoethanolamine, n-C16:0) (EC 3.1.1.5), encoded by ECO111_4653.
- 2-Acyl-sn-glycero-3-phosphoethanolamine (n-C16:1) + H2O -> Hexadecenoate (n-C16:1) + H+ + sn-Glycero-3-phosphoethanolamine in the cytosol. Lysophospholipase L2 (2-acylglycerophosphoethanolamine, n-C16:1), encoded by ECO111_4653.
- 2-Acyl-sn-glycero-3-phosphoethanolamine (n-C18:0) + H2O -> H+ + octadecanoate (n-C18:0) + sn-Glycero-3-phosphoethanolamine in the cytosol. Lysophospholipase L2 (2-acylglycerophosphoethanolamine, n-C18:0) (EC 3.1.1.5), encoded by ECO111_4653.
- H2O + 2-Acyl-sn-glycero-3-phosphoethanolamine (n-C18:1) -> H+ + sn-Glycero-3-phosphoethanolamine + octadecenoate (n-C18:1) in the cytosol. Lysophospholipase L2 (2-acylglycerophosphoethanolamine, n-C18:1), encoded by ECO111_4653.
- H2O + 2-Acyl-sn-glycero-3-phosphoglycerol (n-C12:0) -> Dodecanoate (n-C12:0) + H+ + Glycerophosphoglycerol in the cytosol. Lysophospholipase L2 (2-acylglycerophosphoglycerol, n-C12:0), encoded by ECO111_4653.
- 2-Acyl-sn-glycero-3-phosphoglycerol (n-C14:0) + H2O -> H+ + tetradecanoate (n-C14:0) + Glycerophosphoglycerol in the cytosol. Lysophospholipase L2 (2-acylglycerophosphoglycerol, n-C14:0), encoded by ECO111_4653.
- 2-Acyl-sn-glycero-3-phosphoglycerol (n-C14:1) + H2O -> Glycerophosphoglycerol + tetradecenoate (n-C14:1) + H+ in the cytosol. Lysophospholipase L2 (2-acylglycerophosphoglycerol, n-C14:1), encoded by ECO111_4653.
- 2-Acyl-sn-glycero-3-phosphoglycerol (n-C16:0) + H2O -> H+ + Glycerophosphoglycerol + Hexadecanoate (n-C16:0) in the cytosol. Lysophospholipase L2 (2-acylglycerophosphoglycerol, n-C16:0), encoded by ECO111_4653.
- 2-Acyl-sn-glycero-3-phosphoglycerol (n-C16:1) + H2O -> Hexadecenoate (n-C16:1) + H+ + Glycerophosphoglycerol in the cytosol. Lysophospholipase L2 (2-acylglycerophosphoglycerol, n-C16:1), encoded by ECO111_4653.
- H2O + 2-Acyl-sn-glycero-3-phosphoglycerol (n-C18:0) -> H+ + octadecanoate (n-C18:0) + Glycerophosphoglycerol in the cytosol. Lysophospholipase L2 (2-acylglycerophosphoglycerol, n-C18:0), encoded by ECO111_4653.
- 2-Acyl-sn-glycero-3-phosphoglycerol (n-C18:1) + H2O -> H+ + octadecenoate (n-C18:1) + Glycerophosphoglycerol in the cytosol. Lysophospholipase L2 (2-acylglycerophosphoglycerol, n-C18:1), encoded by ECO111_4653.
- H2O + Phosphatidylglycerophosphate (didodecanoyl, n-C12:0) -> Phosphatidylglycerol (didodecanoyl, n-C12:0) + Phosphate in the periplasm. Phosphatidylglycerol phosphate phosphatase (periplasm, n-C14:0) (EC 3.1.3.27), encoded by ECO111_0448 or ECO111_1659.
- 2 Phosphatidylglycerol (didodecanoyl, n-C12:0) <-> cardiolipin (tetradodecanoyl, n-C12:0) + Glycerol in the periplasm. Cardiolipin synthase (periplasmic, n-C12:0), encoded by ECO111_0850 or ECO111_1576.
- cardiolipin (tetradodecanoyl, n-C12:0) + H2O -> 1,2-didodecanoyl-sn-glycerol 3-phosphate + Phosphatidylglycerol (didodecanoyl, n-C12:0) + H+ in the periplasm. Cardiolipin hydrolase (periplasm, n-C12:0), no gene assigned.
- H2O + 1,2-didodecanoyl-sn-glycerol 3-phosphate -> 1,2-Diacyl-sn-glycerol (didodecanoyl, n-C12:0) + Phosphate in the periplasm. Phosphatidate phosphatase (periplasmic, n-C12:0), encoded by ECO111_1659.
- H2O + 1,2-didodecanoyl-sn-glycerol 3-phosphate -> 2-dodecanoyl-sn-glycerol 3-phosphate + Dodecanoate (n-C12:0) in the periplasm. Phospholipase A1 (phosphatidate, n-C12:0) (periplasm) (EC 3.1.1.32), encoded by ECO111_4649.
- H2O + 1,2-didodecanoyl-sn-glycerol 3-phosphate -> 1-dodecanoyl-sn-glycerol 3-phosphate + Dodecanoate (n-C12:0) + H+ in the periplasm. Phospholipase A2 (phosphatidate, n-C12:0) (periplasm) (EC 3.1.1.4), encoded by ECO111_4649.
- 1-dodecanoyl-sn-glycerol 3-phosphate + H2O -> Glycerol 3-phosphate + Dodecanoate (n-C12:0) + H+ in the periplasm. Lysophospholipase L1 (2-acylglycerophosphotidate, n-C12:0) (periplasm) (EC 3.1.1.5), encoded by ECO111_0529.
- H2O + Phosphatidylglycerol (didodecanoyl, n-C12:0) -> 2-Acyl-sn-glycero-3-phosphoglycerol (n-C12:0) + Dodecanoate (n-C12:0) + H+ in the periplasm. Phospholipase A1 (phosphatidylglycerol, n-C12:0) (periplasm), encoded by ECO111_4649.
- H2O + Phosphatidylglycerol (didodecanoyl, n-C12:0) -> 1-Acyl-sn-glycero-3-phosphoglycerol (n-C12:0) + Dodecanoate (n-C12:0) + H+ in the periplasm. Phospholipase A2 (phosphatidylglycerol, n-C12:0) (periplasm), encoded by ECO111_4649.
- H2O + 1-Acyl-sn-glycero-3-phosphoglycerol (n-C12:0) -> Glycerophosphoglycerol + Dodecanoate (n-C12:0) + H+ in the periplasm. Lysophospholipase L1 (2-acylglycerophosphoglycerol, n-C12:0) (periplasm), encoded by ECO111_0529.
- H2O + Glycerophosphoglycerol -> Glycerol 3-phosphate + Glycerol + H+ in the periplasm. Glycerophosphodiester phosphodiesterase (Glycerophosphoglycerol) (EC 3.1.4.46), encoded by ECO111_2991.
- 2 Phosphatidylglycerol (ditetradecanoyl, n-C14:0) <-> cardiolipin (tetratetradecanoyl, n-C14:0) + Glycerol in the periplasm. Cardiolipin synthase (periplasmic, n-C14:0), encoded by ECO111_1576 or ECO111_0850.
- H2O + cardiolipin (tetratetradecanoyl, n-C14:0) -> 1,2-ditetradecanoyl-sn-glycerol 3-phosphate + H+ + Phosphatidylglycerol (ditetradecanoyl, n-C14:0) in the periplasm. Cardiolipin hydrolase (periplasm, n-C14:0), no gene assigned.
- H2O + 1,2-ditetradecanoyl-sn-glycerol 3-phosphate -> 1,2-Diacyl-sn-glycerol (ditetradecanoyl, n-C14:0) + Phosphate in the periplasm. Phosphatidate phosphatase (periplasmic, n-C14:0), encoded by ECO111_1659.
- 1,2-ditetradecanoyl-sn-glycerol 3-phosphate + H2O -> 2-tetradecanoyl-sn-glycerol 3-phosphate + tetradecanoate (n-C14:0) in the periplasm. Phospholipase A1 (phosphatidate, n-C14:0) (periplasm) (EC 3.1.1.32), encoded by ECO111_4649.
- H2O + 1,2-ditetradecanoyl-sn-glycerol 3-phosphate -> H+ + tetradecanoate (n-C14:0) + 1-tetradecanoyl-sn-glycerol 3-phosphate in the periplasm. Phospholipase A2 (phosphatidate, n-C14:0) (periplasm) (EC 3.1.1.4), encoded by ECO111_4649.
- H2O + 1-tetradecanoyl-sn-glycerol 3-phosphate -> tetradecanoate (n-C14:0) + H+ + Glycerol 3-phosphate in the periplasm. Lysophospholipase L1 (2-acylglycerophosphotidate, n-C14:0) (periplasm) (EC 3.1.1.5), encoded by ECO111_0529.
- H2O + Phosphatidylglycerol (ditetradecanoyl, n-C14:0) -> tetradecanoate (n-C14:0) + 2-Acyl-sn-glycero-3-phosphoglycerol (n-C14:0) + H+ in the periplasm. Phospholipase A1 (phosphatidylglycerol, n-C14:0) (periplasm), encoded by ECO111_4649.
- Phosphatidylglycerol (ditetradecanoyl, n-C14:0) + H2O -> 1-Acyl-sn-glycero-3-phosphoglycerol (n-C14:0) + tetradecanoate (n-C14:0) + H+ in the periplasm. Phospholipase A2 (phosphatidylglycerol, n-C14:0) (periplasm), encoded by ECO111_4649.
- H2O + 1-Acyl-sn-glycero-3-phosphoglycerol (n-C14:0) -> Glycerophosphoglycerol + tetradecanoate (n-C14:0) + H+ in the periplasm. Lysophospholipase L1 (2-acylglycerophosphoglycerol, n-C14:0) (periplasm), encoded by ECO111_0529.
- 2 Phosphatidylglycerol (ditetradec-7-enoyl, n-C14:1) <-> Glycerol + cardiolipin (tetratetradec-7-enoyl, n-C14:1) in the periplasm. Cardiolipin synthase (periplasmic, n-C14:1), encoded by ECO111_0850 or ECO111_1576.
- H2O + cardiolipin (tetratetradec-7-enoyl, n-C14:1) -> 1,2-ditetradec-7-enoyl-sn-glycerol 3-phosphate + Phosphatidylglycerol (ditetradec-7-enoyl, n-C14:1) + H+ in the periplasm. Cardiolipin hydrolase (periplasm, n-C14:1), no gene assigned.
- H2O + 1,2-ditetradec-7-enoyl-sn-glycerol 3-phosphate -> Phosphate + 1,2-Diacyl-sn-glycerol (ditetradec-7-enoyl, n-C14:1) in the periplasm. Phosphatidate phosphatase (periplasmic, n-C14:1), encoded by ECO111_1659.
- H2O + 1,2-ditetradec-7-enoyl-sn-glycerol 3-phosphate -> 2-tetradec-7-enoyl-sn-glycerol 3-phosphate + tetradecenoate (n-C14:1) in the periplasm. Phospholipase A1 (phosphatidate, n-C14:1) (periplasm) (EC 3.1.1.32), encoded by ECO111_4649.
- H2O + 1,2-ditetradec-7-enoyl-sn-glycerol 3-phosphate -> 1-tetradec-7-enoyl-sn-glycerol 3-phosphate + tetradecenoate (n-C14:1) + H+ in the periplasm. Phospholipase A2 (phosphatidate, n-C14:1) (periplasm) (EC 3.1.1.4), encoded by ECO111_4649.
- H2O + 1-tetradec-7-enoyl-sn-glycerol 3-phosphate -> Glycerol 3-phosphate + tetradecenoate (n-C14:1) + H+ in the periplasm. Lysophospholipase L1 (2-acylglycerophosphotidate, n-C14:1) (periplasm) (EC 3.1.1.5), encoded by ECO111_0529.
- H2O + Phosphatidylglycerol (ditetradec-7-enoyl, n-C14:1) -> 2-Acyl-sn-glycero-3-phosphoglycerol (n-C14:1) + tetradecenoate (n-C14:1) + H+ in the periplasm. Phospholipase A1 (phosphatidylglycerol, n-C14:1) (periplasm), encoded by ECO111_4649.
- H2O + Phosphatidylglycerol (ditetradec-7-enoyl, n-C14:1) -> 1-Acyl-sn-glycero-3-phosphoglycerol (n-C14:1) + tetradecenoate (n-C14:1) + H+ in the periplasm. Phospholipase A2 (phosphatidylglycerol, n-C14:1) (periplasm), encoded by ECO111_4649.
- H2O + 1-Acyl-sn-glycero-3-phosphoglycerol (n-C14:1) -> Glycerophosphoglycerol + tetradecenoate (n-C14:1) + H+ in the periplasm. Lysophospholipase L1 (2-acylglycerophosphoglycerol, n-C14:1) (periplasm), encoded by ECO111_0529.
- 2 Phosphatidylglycerol (dihexadecanoyl, n-C16:0) <-> cardiolipin (tetrahexadecanoyl, n-C16:0) + Glycerol in the periplasm. Cardiolipin synthase (periplasmic, n-C16:0), encoded by ECO111_0850 or ECO111_1576.
- cardiolipin (tetrahexadecanoyl, n-C16:0) + H2O -> Phosphatidylglycerol (dihexadecanoyl, n-C16:0) + 1,2-dihexadecanoyl-sn-glycerol 3-phosphate + H+ in the periplasm. Cardiolipin hydrolase (periplasm, n-C16:0), no gene assigned.
- H2O + 1,2-dihexadecanoyl-sn-glycerol 3-phosphate -> Phosphate + 1,2-Diacyl-sn-glycerol (dihexadecanoyl, n-C16:0) in the periplasm. Phosphatidate phosphatase (periplasmic, n-C16:0) (EC 3.1.3.4), encoded by ECO111_1659.
- H2O + 1,2-dihexadecanoyl-sn-glycerol 3-phosphate -> 2-hexadecanoyl-sn-glycerol 3-phosphate + Hexadecanoate (n-C16:0) in the periplasm. Phospholipase A1 (phosphatidate, n-C16:0) (periplasm) (EC 3.1.1.32), encoded by ECO111_4649.
- H2O + 1,2-dihexadecanoyl-sn-glycerol 3-phosphate -> Hexadecanoate (n-C16:0) + 1-hexadecanoyl-sn-glycerol 3-phosphate + H+ in the periplasm. Phospholipase A2 (phosphatidate, n-C16:0) (periplasm) (EC 3.1.1.4), encoded by ECO111_4649.
- H2O + 1-hexadecanoyl-sn-glycerol 3-phosphate -> Glycerol 3-phosphate + Hexadecanoate (n-C16:0) + H+ in the periplasm. Lysophospholipase L1 (2-acylglycerophosphotidate, n-C16:0) (periplasm) (EC 3.1.1.5), encoded by ECO111_0529.
- Phosphatidylglycerol (dihexadecanoyl, n-C16:0) + H2O -> 2-Acyl-sn-glycero-3-phosphoglycerol (n-C16:0) + Hexadecanoate (n-C16:0) + H+ in the periplasm. Phospholipase A1 (phosphatidylglycerol, n-C16:0) (periplasm), encoded by ECO111_4649.
- Phosphatidylglycerol (dihexadecanoyl, n-C16:0) + H2O -> 1-Acyl-sn-glycero-3-phosphoglycerol (n-C16:0) + Hexadecanoate (n-C16:0) + H+ in the periplasm. Phospholipase A2 (phosphatidylglycerol, n-C16:0) (periplasm), encoded by ECO111_4649.
- 1-Acyl-sn-glycero-3-phosphoglycerol (n-C16:0) + H2O -> Glycerophosphoglycerol + H+ + Hexadecanoate (n-C16:0) in the periplasm. Lysophospholipase L1 (2-acylglycerophosphoglycerol, n-C16:0) (periplasm), encoded by ECO111_0529.
- 2 Phosphatidylglycerol (dihexadec-9-enoyl, n-C16:1) <-> cardiolipin (tetrahexadec-9-enoyl, n-C16:1) + Glycerol in the periplasm. Cardiolipin synthase (periplasmic, n-C16:1), encoded by ECO111_1576 or ECO111_0850.
- H2O + cardiolipin (tetrahexadec-9-enoyl, n-C16:1) -> Phosphatidylglycerol (dihexadec-9-enoyl, n-C16:1) + H+ + 1,2-dihexadec-9-enoyl-sn-glycerol 3-phosphate in the periplasm. Cardiolipin hydrolase (periplasm, n-C16:1), no gene assigned.
- H2O + 1,2-dihexadec-9-enoyl-sn-glycerol 3-phosphate -> 1,2-Diacyl-sn-glycerol (dihexadec-9-enoyl, n-C16:1) + Phosphate in the periplasm. Phosphatidate phosphatase (periplasmic, n-C16:1), encoded by ECO111_1659.
- 1,2-dihexadec-9-enoyl-sn-glycerol 3-phosphate + H2O -> Hexadecenoate (n-C16:1) + 2-hexadec-9-enoyl-sn-glycerol 3-phosphate in the periplasm. Phospholipase A1 (phosphatidate, n-C16:1) (periplasm), encoded by ECO111_4649.
- 1,2-dihexadec-9-enoyl-sn-glycerol 3-phosphate + H2O -> 1-hexadec-9-enoyl-sn-glycerol 3-phosphate + H+ + Hexadecenoate (n-C16:1) in the periplasm. Phospholipase A2 (phosphatidate, n-C16:1) (periplasm), encoded by ECO111_4649.
- 1-hexadec-9-enoyl-sn-glycerol 3-phosphate + H2O -> Glycerol 3-phosphate + H+ + Hexadecenoate (n-C16:1) in the periplasm. Lysophospholipase L1 (2-acylglycerophosphotidate, n-C16:1) (periplasm), encoded by ECO111_0529.
- H2O + Phosphatidylglycerol (dihexadec-9-enoyl, n-C16:1) -> H+ + Hexadecenoate (n-C16:1) + 2-Acyl-sn-glycero-3-phosphoglycerol (n-C16:1) in the periplasm. Phospholipase A1 (phosphatidylglycerol, n-C16:1) (periplasm), encoded by ECO111_4649.
- H2O + Phosphatidylglycerol (dihexadec-9-enoyl, n-C16:1) -> 1-Acyl-sn-glycero-3-phosphoglycerol (n-C16:1) + H+ + Hexadecenoate (n-C16:1) in the periplasm. Phospholipase A2 (phosphatidylglycerol, n-C16:1) (periplasm), encoded by ECO111_4649.
- 1-Acyl-sn-glycero-3-phosphoglycerol (n-C16:1) + H2O -> Hexadecenoate (n-C16:1) + Glycerophosphoglycerol + H+ in the periplasm. Lysophospholipase L1 (2-acylglycerophosphoglycerol, n-C16:1) (periplasm), encoded by ECO111_0529.
- 2 Phosphatidylglycerol (dioctadecanoyl, n-C18:0) <-> Glycerol + cardiolipin (tetraoctadecanoyl, n-C18:0) in the periplasm. Cardiolipin synthase (periplasmic, n-C18:0), encoded by ECO111_0850 or ECO111_1576.
- H2O + cardiolipin (tetraoctadecanoyl, n-C18:0) -> 1,2-dioctadecanoyl-sn-glycerol 3-phosphate + Phosphatidylglycerol (dioctadecanoyl, n-C18:0) + H+ in the periplasm. Cardiolipin hydrolase (periplasm, n-C18:0), no gene assigned.
- H2O + 1,2-dioctadecanoyl-sn-glycerol 3-phosphate -> 1,2-Diacyl-sn-glycerol (dioctadecanoyl, n-C18:0) + Phosphate in the periplasm. Phosphatidate phosphatase (periplasmic, n-C18:0), encoded by ECO111_1659.
- H2O + 1,2-dioctadecanoyl-sn-glycerol 3-phosphate -> 2-octadecanoyl-sn-glycerol 3-phosphate + octadecanoate (n-C18:0) in the periplasm. Phospholipase A1 (phosphatidate, n-C18:0) (periplasm) (EC 3.1.1.32), encoded by ECO111_4649.
- H2O + 1,2-dioctadecanoyl-sn-glycerol 3-phosphate -> 1-octadecanoyl-sn-glycerol 3-phosphate + octadecanoate (n-C18:0) + H+ in the periplasm. Phospholipase A2 (phosphatidate, n-C18:0) (periplasm) (EC 3.1.1.4), encoded by ECO111_4649.
- 1-octadecanoyl-sn-glycerol 3-phosphate + H2O -> Glycerol 3-phosphate + octadecanoate (n-C18:0) + H+ in the periplasm. Lysophospholipase L1 (2-acylglycerophosphotidate, n-C18:0) (periplasm) (EC 3.1.1.5), encoded by ECO111_0529.
- H2O + Phosphatidylglycerol (dioctadecanoyl, n-C18:0) -> 2-Acyl-sn-glycero-3-phosphoglycerol (n-C18:0) + octadecanoate (n-C18:0) + H+ in the periplasm. Phospholipase A1 (phosphatidylglycerol, n-C18:0) (periplasm), encoded by ECO111_4649.
- H2O + Phosphatidylglycerol (dioctadecanoyl, n-C18:0) -> H+ + 1-Acyl-sn-glycero-3-phosphoglycerol (n-C18:0) + octadecanoate (n-C18:0) in the periplasm. Phospholipase A2 (phosphatidylglycerol, n-C18:0) (periplasm), encoded by ECO111_4649.
- H2O + 1-Acyl-sn-glycero-3-phosphoglycerol (n-C18:0) -> Glycerophosphoglycerol + octadecanoate (n-C18:0) + H+ in the periplasm. Lysophospholipase L1 (2-acylglycerophosphoglycerol, n-C18:0) (periplasm), encoded by ECO111_0529.
- 2 Phosphatidylglycerol (dioctadec-11-enoyl, n-C18:1) <-> Glycerol + cardiolipin (tetraoctadec-11-enoyl, n-C18:1) in the periplasm. Cardiolipin synthase (periplasmic, n-C18:1), encoded by ECO111_0850 or ECO111_1576.
- cardiolipin (tetraoctadec-11-enoyl, n-C18:1) + H2O -> Phosphatidylglycerol (dioctadec-11-enoyl, n-C18:1) + H+ + 1,2-dioctadec-11-enoyl-sn-glycerol 3-phosphate in the periplasm. Cardiolipin hydrolase (periplasm, n-C18:1), no gene assigned.
- H2O + 1,2-dioctadec-11-enoyl-sn-glycerol 3-phosphate -> Phosphate + 1,2-Diacyl-sn-glycerol (dioctadec-11-enoyl, n-C18:1) in the periplasm. Phosphatidate phosphatase (periplasmic, n-C18:1), encoded by ECO111_1659.
- H2O + 1,2-dioctadec-11-enoyl-sn-glycerol 3-phosphate -> octadecenoate (n-C18:1) + 2-octadec-11-enoyl-sn-glycerol 3-phosphate in the periplasm. Phospholipase A1 (phosphatidate, n-C18:1) (periplasm), encoded by ECO111_4649.
- H2O + 1,2-dioctadec-11-enoyl-sn-glycerol 3-phosphate -> octadecenoate (n-C18:1) + 1-octadec-11-enoyl-sn-glycerol 3-phosphate + H+ in the periplasm. Phospholipase A2 (phosphatidate, n-C18:1) (periplasm), encoded by ECO111_4649.
- H2O + 1-octadec-11-enoyl-sn-glycerol 3-phosphate -> Glycerol 3-phosphate + octadecenoate (n-C18:1) + H+ in the periplasm. Lysophospholipase L1 (2-acylglycerophosphotidate, n-C18:1) (periplasm), encoded by ECO111_0529.
- H2O + Phosphatidylglycerol (dioctadec-11-enoyl, n-C18:1) -> 2-Acyl-sn-glycero-3-phosphoglycerol (n-C18:1) + octadecenoate (n-C18:1) + H+ in the periplasm. Phospholipase A1 (phosphatidylglycerol, n-C18:1) (periplasm), encoded by ECO111_4649.
- Phosphatidylglycerol (dioctadec-11-enoyl, n-C18:1) + H2O -> 1-Acyl-sn-glycero-3-phosphoglycerol (n-C18:1) + H+ + octadecenoate (n-C18:1) in the periplasm. Phospholipase A2 (phosphatidylglycerol, n-C18:1) (periplasm), encoded by ECO111_4649.
- 1-Acyl-sn-glycero-3-phosphoglycerol (n-C18:1) + H2O -> octadecenoate (n-C18:1) + Glycerophosphoglycerol + H+ in the periplasm. Lysophospholipase L1 (2-acylglycerophosphoglycerol, n-C18:1) (periplasm), encoded by ECO111_0529.
- H2O + Phosphatidylglycerophosphate (ditetradecanoyl, n-C14:0) -> Phosphatidylglycerol (ditetradecanoyl, n-C14:0) + Phosphate in the periplasm. Phosphatidylglycerol phosphate phosphatase (periplasm, n-C14:0), encoded by ECO111_0448 or ECO111_1659.
- H2O + Phosphatidylglycerophosphate (ditetradec-7-enoyl, n-C14:1) -> Phosphatidylglycerol (ditetradec-7-enoyl, n-C14:1) + Phosphate in the periplasm. Phosphatidylglycerol phosphate phosphatase (periplasm, n-C14:1), encoded by ECO111_0448 or ECO111_1659.
- Phosphatidylglycerophosphate (dihexadecanoyl, n-C16:0) + H2O -> Phosphatidylglycerol (dihexadecanoyl, n-C16:0) + Phosphate in the periplasm. Phosphatidylglycerol phosphate phosphatase (periplasm, n-C16:0) (EC 3.1.3.27), encoded by ECO111_0448 or ECO111_1659.
- H2O + Phosphatidylglycerophosphate (dihexadec-9-enoyl, n-C16:1) -> Phosphatidylglycerol (dihexadec-9-enoyl, n-C16:1) + Phosphate in the periplasm. Phosphatidylglycerol phosphate phosphatase (periplasm, n-C16:1) (EC 3.1.3.27), encoded by ECO111_0448 or ECO111_1659.
- Phosphatidylglycerophosphate (dioctadecanoyl, n-C18:0) + H2O -> Phosphate + Phosphatidylglycerol (dioctadecanoyl, n-C18:0) in the periplasm. Phosphatidylglycerol phosphate phosphatase (periplasm, n-C18:0) (EC 3.1.3.27), encoded by ECO111_0448 or ECO111_1659.
- H2O + Phosphatidylglycerophosphate (dioctadec-11-enoyl, n-C18:1) -> Phosphatidylglycerol (dioctadec-11-enoyl, n-C18:1) + Phosphate in the periplasm. Phosphatidylglycerol phosphate phosphatase (periplasm, n-C18:1) (EC 3.1.3.27), encoded by ECO111_0448 or ECO111_1659.
- phosphatidylethanolamine (didodecanoyl, n-C12:0) + H2O -> 2-Acyl-sn-glycero-3-phosphoethanolamine (n-C12:0) + Dodecanoate (n-C12:0) + H+ in the periplasm. Phospholipase A1 (phosphatidylethanolamine, n-C12:0) (periplasm), encoded by ECO111_4649.
- H2O + phosphatidylethanolamine (ditetradecanoyl, n-C14:0) -> tetradecanoate (n-C14:0) + 2-Acyl-sn-glycero-3-phosphoethanolamine (n-C14:0) + H+ in the periplasm. Phospholipase A1 (phosphatidylethanolamine, n-C14:0) (periplasm), encoded by ECO111_4649.
- H2O + phosphatidylethanolamine (ditetradec-7-enoyl, n-C14:1) -> 2-Acyl-sn-glycero-3-phosphoethanolamine (n-C14:1) + tetradecenoate (n-C14:1) + H+ in the periplasm. Phospholipase A1 (phosphatidylethanolamine, n-C14:1) (periplasm), encoded by ECO111_4649.
- H2O + phosphatidylethanolamine (dihexadecanoyl, n-C16:0) -> 2-Acyl-sn-glycero-3-phosphoethanolamine (n-C16:0) + Hexadecanoate (n-C16:0) + H+ in the periplasm. Phospholipase A1 (phosphatidylethanolamine, n-C16:0) (periplasm) (EC 3.1.1.32), encoded by ECO111_4649.
- H2O + phosphatidylethanolamine (dihexadec-9enoyl, n-C16:1) -> H+ + 2-Acyl-sn-glycero-3-phosphoethanolamine (n-C16:1) + Hexadecenoate (n-C16:1) in the periplasm. Phospholipase A1 (phosphatidylethanolamine, n-C16:1) (periplasm), encoded by ECO111_4649.
- H2O + phosphatidylethanolamine (dioctadecanoyl, n-C18:0) -> 2-Acyl-sn-glycero-3-phosphoethanolamine (n-C18:0) + octadecanoate (n-C18:0) + H+ in the periplasm. Phospholipase A1 (phosphatidylethanolamine, n-C18:0) (periplasm) (EC 3.1.1.32), encoded by ECO111_4649.
- H2O + phosphatidylethanolamine (dioctadec-11-enoyl, n-C18:1) -> octadecenoate (n-C18:1) + 2-Acyl-sn-glycero-3-phosphoethanolamine (n-C18:1) + H+ in the periplasm. Phospholipase A1 (phosphatidylethanolamine, n-C18:1) (periplasm), encoded by ECO111_4649.
- H2O + phosphatidylethanolamine (didodecanoyl, n-C12:0) -> H+ + 1-Acyl-sn-glycero-3-phosphoethanolamine (n-C12:0) + Dodecanoate (n-C12:0) in the periplasm. Phospholipase A2 (phosphatidylethanolamine, n-C12:0) (periplasm), encoded by ECO111_4649.
- H2O + 1-Acyl-sn-glycero-3-phosphoethanolamine (n-C12:0) -> sn-Glycero-3-phosphoethanolamine + Dodecanoate (n-C12:0) + H+ in the periplasm. Lysophospholipase L1 (2-acylglycerophosphoethanolamine, n-C12:0) (periplasm), encoded by ECO111_0529.
- H2O + sn-Glycero-3-phosphoethanolamine -> Glycerol 3-phosphate + Ethanolamine + H+ in the periplasm. Glycerophosphodiester phosphodiesterase (Glycerophosphoethanolamine) (EC 3.1.4.2, 3.1.4.46), encoded by ECO111_2991.
- H2O + phosphatidylethanolamine (ditetradecanoyl, n-C14:0) -> 1-Acyl-sn-glycero-3-phosphoethanolamine (n-C14:0) + H+ + tetradecanoate (n-C14:0) in the periplasm. Phospholipase A2 (phosphatidylethanolamine, n-C14:0) (periplasm), encoded by ECO111_4649.
- 1-Acyl-sn-glycero-3-phosphoethanolamine (n-C14:0) + H2O -> tetradecanoate (n-C14:0) + sn-Glycero-3-phosphoethanolamine + H+ in the periplasm. Lysophospholipase L1 (2-acylglycerophosphoethanolamine, n-C14:0) (periplasm), encoded by ECO111_0529.
- H2O + phosphatidylethanolamine (ditetradec-7-enoyl, n-C14:1) -> 1-Acyl-sn-glycero-3-phosphoethanolamine (n-C14:1) + tetradecenoate (n-C14:1) + H+ in the periplasm. Phospholipase A2 (phosphatidylethanolamine, n-C14:1) (periplasm), encoded by ECO111_4649.
- 1-Acyl-sn-glycero-3-phosphoethanolamine (n-C14:1) + H2O -> H+ + tetradecenoate (n-C14:1) + sn-Glycero-3-phosphoethanolamine in the periplasm. Lysophospholipase L1 (2-acylglycerophosphoethanolamine, n-C14:1) (periplasm), encoded by ECO111_0529.
- H2O + phosphatidylethanolamine (dihexadecanoyl, n-C16:0) -> H+ + 1-Acyl-sn-glycero-3-phosphoethanolamine (n-C16:0) + Hexadecanoate (n-C16:0) in the periplasm. Phospholipase A2 (phosphatidylethanolamine, n-C16:0) (periplasm), encoded by ECO111_4649.
- H2O + 1-Acyl-sn-glycero-3-phosphoethanolamine (n-C16:0) -> sn-Glycero-3-phosphoethanolamine + H+ + Hexadecanoate (n-C16:0) in the periplasm. Lysophospholipase L1 (2-acylglycerophosphoethanolamine, n-C16:0) (periplasm), encoded by ECO111_0529.
- H2O + phosphatidylethanolamine (dihexadec-9enoyl, n-C16:1) -> H+ + 1-Acyl-sn-glycero-3-phosphoethanolamine (n-C16:1) + Hexadecenoate (n-C16:1) in the periplasm. Phospholipase A2 (phosphatidylethanolamine, n-C16:1) (periplasm), encoded by ECO111_4649.
- 1-Acyl-sn-glycero-3-phosphoethanolamine (n-C16:1) + H2O -> Hexadecenoate (n-C16:1) + sn-Glycero-3-phosphoethanolamine + H+ in the periplasm. Lysophospholipase L1 (2-acylglycerophosphoethanolamine, n-C16:1) (periplasm), encoded by ECO111_0529.
- H2O + phosphatidylethanolamine (dioctadecanoyl, n-C18:0) -> 1-Acyl-sn-glycero-3-phosphoethanolamine (n-C18:0) + octadecanoate (n-C18:0) + H+ in the periplasm. Phospholipase A2 (phosphatidylethanolamine, n-C18:0) (periplasm), encoded by ECO111_4649.
- H2O + 1-Acyl-sn-glycero-3-phosphoethanolamine (n-C18:0) -> sn-Glycero-3-phosphoethanolamine + octadecanoate (n-C18:0) + H+ in the periplasm. Lysophospholipase L1 (2-acylglycerophosphoethanolamine, n-C18:0) (periplasm), encoded by ECO111_0529.
- phosphatidylethanolamine (dioctadec-11-enoyl, n-C18:1) + H2O -> octadecenoate (n-C18:1) + 1-Acyl-sn-glycero-3-phosphoethanolamine (n-C18:1) + H+ in the periplasm. Phospholipase A2 (phosphatidylethanolamine, n-C18:1) (periplasm), encoded by ECO111_4649.
- H2O + 1-Acyl-sn-glycero-3-phosphoethanolamine (n-C18:1) -> octadecenoate (n-C18:1) + sn-Glycero-3-phosphoethanolamine + H+ in the periplasm. Lysophospholipase L1 (2-acylglycerophosphoethanolamine, n-C18:1) (periplasm), encoded by ECO111_0529.